# De Novo Triacylglycerol Biosynthesis TG(15:0/22:5(7Z,10Z,13Z,16Z,19Z)/22:4(7Z,10Z,13Z,16Z)) (SMP0151762)

Organism: Bos taurus
Category: Metabolite Pathway / Metabolic
Propagated by homology from SMP0017580

## Description
A triglyceride (TG, triacylglycerol, TAG, or triacylglyceride) is an ester derived from glycerol and three fatty acids. Triglycerides are the main constituents of body fat in humans and other animals, as well as vegetable fat. They are also present in the blood to enable the bidirectional transference of adipose fat and blood glucose from the liver, and are a major component of human skin oils. (Wikipedia) De novo biosynthesis of triglycerides is also known as the phosphatidic acid pathway, and it is mainly associated with the liver and adipose tissue. All membrane-localized enzymes are coloured dark green in the image. First, dihydroxyacetone phosphate (or glycerone phosphate) from glycolysis is used by the cytosolic enzyme glycerol-3-phosphate dehydrogenase [NAD(+)] to synthesize sn-glycerol 3-phosphate. Second, the mitochondrial outer membrane enzyme glycerol-3-phosphate acyltransferase esterifies an acyl-group to the sn-1 position of sn-glycerol 3-phosphate to form 1-acyl-sn-glycerol 3-phosphate (lysophosphatidic acid or LPA). The next three steps are localized to the endoplasmic reticulum membrane. The enzyme 1-acyl-sn-glycerol-3-phosphate acyltransferase converts LPA into phosphatidic acid (1,2-diacyl-sn-glycerol 3-phosphate) by esterifying an acyl-group to the sn-2 position of the glycerol backbone. Next, magnesium-dependent phosphatidate phosphatase catalyzes the conversion of phosphatidic acid into diacylglycerol. Last, the enzyme diacylglycerol O-acyltransferase synthesizes triacylglycerol from diacylglycerol and a fatty acyl-CoA.

## Proteins
Glycerol-3-phosphate dehydrogenase [NAD(+)], cytoplasmic (GPD1, Q5EA88)

## Metabolites
Adrenoyl-CoA; Clupanodonoyl-CoA; Coenzyme A; DG(15:0/22:5(7Z,10Z,13Z,16Z,19Z)/0:0); Dihydroxyacetone phosphate; Glycerol 3-phosphate; Hydrogen Ion; LysoPA(15:0/0:0); NAD; NADH; PA(15:0/22:5(7Z,10Z,13Z,16Z,19Z)); Pentadecanoyl-CoA; Phosphate; TG(15:0/22:5(7Z,10Z,13Z,16Z,19Z)/22:4(7Z,10Z,13Z,16Z)); Water

## Reactions among these elements
1. Dihydroxyacetone phosphate + NADH => Glycerol 3-phosphate + NAD; catalyst: Glycerol-3-phosphate dehydrogenase [NAD(+)], cytoplasmic (GPD1)
2. Pentadecanoyl-CoA + Glycerol 3-phosphate => Coenzyme A + LysoPA(15:0/0:0); catalyst: Glycerol-3-phosphate acyltransferase (GNPAT), glycerol-3-phosphate acyltransferase
3. LysoPA(15:0/0:0) + Clupanodonoyl-CoA => Coenzyme A + PA(15:0/22:5(7Z,10Z,13Z,16Z,19Z)); catalyst: 1-Acyl-sn-glycerol-3-phosphate acyltransferase (AGPAT1)
4. PA(15:0/22:5(7Z,10Z,13Z,16Z,19Z)) + Water => DG(15:0/22:5(7Z,10Z,13Z,16Z,19Z)/0:0) + Phosphate; catalyst: Phosphatidate phosphatase
5. DG(15:0/22:5(7Z,10Z,13Z,16Z,19Z)/0:0) + Adrenoyl-CoA => TG(15:0/22:5(7Z,10Z,13Z,16Z,19Z)/22:4(7Z,10Z,13Z,16Z)) + Coenzyme A; catalyst: Diacylglycerol O-acyltransferase

## References
PMID 16305752, PMID 16276094, PMID 11860120, PMID 19393038, PMID 11827942, PMID 12077321